Galactose metabolism in Vibrio furnissii NCTC 11218
Subsystem of AGORA2 Vibrio furnissii NCTC 11218, a genome-scale metabolic model of Vibrio furnissii NCTC 11218, version 2.01. It holds 9 reactions and 10 genes.

1. 2-dehydro-3-deoxy-6-phosphogalactonate aldolase, EC 4.1.2.21
   2-Dehydro-3-deoxy-D-galactonate 6-phosphate ⇌ Glyceraldehyde 3-phosphate + Pyruvate  (cytosol)
   Genes: g.3645.peg.2127

2. Tagatose-bisphosphate aldolase, EC 4.1.2.40
   D-Tagatose 1,6-biphosphate ⇌ Dihydroxyacetone phosphate + Glyceraldehyde 3-phosphate  (cytosol)
   Genes: g.3645.peg.1792

3. galactose-6-phosphate isomerase, EC 5.3.1.26
   6-Phospho-D-galactose ⇌ D-Tagatose 6-phosphate  (cytosol)
   Genes: g.3645.peg.3182

4. b-galactosidase, EC 3.2.1.23
   H2O + Lactose → D-Galactose + D-glucose  (cytosol)
   Genes: (g.3645.peg.1040 or g.3645.peg.785) or (g.3645.peg.785 or g.3645.peg.1040)

5. Galactokinase, EC 2.7.1.6
   ATP + D-Galactose → ADP + D-galactopyranose 1-phosphate + H+  (cytosol)
   Genes: g.3645.peg.828

6. Galactose-1-Phosphate Uridylyltransferase, EC 2.7.7.10, 2.7.7.64
   D-galactopyranose 1-phosphate + H+ + UTP ⇌ Diphosphate + UDP-D-galactose(2-)  (cytosol)
   Genes: g.3645.peg.905

7. UDPglucose 4-Epimerase, EC 5.1.3.2
   UDPglucose ⇌ UDP-D-galactose(2-)  (cytosol)
   Genes: g.3645.peg.71 or g.3645.peg.3940

8. UDPglucose-Hexose-1-Phosphate Uridylyltransferase, EC 2.7.7.12
   D-galactopyranose 1-phosphate + UDPglucose ⇌ D-Glucose 1-phosphate + UDP-D-galactose(2-)  (cytosol)

9. UTP-Glucose-1-Phosphate Uridylyltransferase, EC 2.7.7.9
   D-Glucose 1-phosphate + H+ + UTP ⇌ Diphosphate + UDPglucose  (cytosol)
   Genes: g.3645.peg.2780

Genes: g.3645.peg.2127, g.3645.peg.3182, g.3645.peg.828, g.3645.peg.905, g.3645.peg.2780, g.3645.peg.1040, g.3645.peg.785, g.3645.peg.1792, g.3645.peg.71, g.3645.peg.3940